One subsystem of GECKO model of The Consensus Genome-Scale Metabolic Model of Yeast (SchubertP/DeleteriousGenes), a genome-scale metabolic model of Saccharomyces cerevisiae S288C: 26 reactions and 14 genes.

1. 3-deoxy-D-arabino-heptulosonate 7-phosphate synthetase (iso1), EC 2.5.1.54
   D-erythrose 4-phosphate + H2O + phosphoenolpyruvate + 0.809355 Phospho-2-dehydro-3-deoxyheptonate aldolase, tyrosine-inhibited -> 7-phospho-2-dehydro-3-deoxy-D-arabino-heptonic acid + phosphate  (cytoplasm)
   Genes: ARO4
   Evidence: PMID 2880280

2. 3-dehydroquinate synthase, EC 1.1.1.25, 2.5.1.19, 2.7.1.71, 4.2.1.10, 4.2.3.4
   7-phospho-2-dehydro-3-deoxy-D-arabino-heptonic acid + 7.52687 Pentafunctional AROM polypeptide [Includes: 3-dehydroquinate synthase -> 3-dehydroquinate + phosphate  (cytoplasm)
   Genes: ARO1
   Evidence: PMID 6355828

3. 3-dehydroquinate dehydratase, EC 1.1.1.25, 2.5.1.19, 2.7.1.71, 4.2.1.10, 4.2.3.4
   3-dehydroquinate + 3.6898 Pentafunctional AROM polypeptide [Includes: 3-dehydroquinate synthase -> 3-dehydroshikimate + H2O  (cytoplasm)
   Genes: ARO1

4. shikimate dehydrogenase, EC 1.1.1.25, 2.5.1.19, 2.7.1.71, 4.2.1.10, 4.2.3.4
   3-dehydroshikimate + H+ + NADPH + 5.31239 Pentafunctional AROM polypeptide [Includes: 3-dehydroquinate synthase -> NADP(+) + shikimate  (cytoplasm)
   Genes: ARO1
   Evidence: PMID 6355828

5. shikimate kinase, EC 1.1.1.25, 2.5.1.19, 2.7.1.71, 4.2.1.10, 4.2.3.4
   ATP + shikimate + 4.0173 Pentafunctional AROM polypeptide [Includes: 3-dehydroquinate synthase -> 3-phosphoshikimic acid + ADP + H+  (cytoplasm)
   Genes: ARO1
   Evidence: PMID 6355828

6. 3-phosphoshikimate 1-carboxyvinyltransferase, EC 1.1.1.25, 2.5.1.19, 2.7.1.71, 4.2.1.10, 4.2.3.4
   3-phosphoshikimic acid + phosphoenolpyruvate + 8.46538 Pentafunctional AROM polypeptide [Includes: 3-dehydroquinate synthase -> 5-O-(1-carboxyvinyl)-3-phosphoshikimic acid + phosphate  (cytoplasm)
   Genes: ARO1
   Evidence: PMID 6355828

7. chorismate synthase, EC 4.2.3.5
   5-O-(1-carboxyvinyl)-3-phosphoshikimic acid + 0.946634 Chorismate synthase ARO2 -> chorismate + phosphate  (cytoplasm)
   Genes: ARO2
   Evidence: PMID 8971708

8. anthranilate synthase, EC 4.1.3.27
   chorismate + L-glutamine + 3.10625 Anthranilate synthase component 1 + 2.92683 Multifunctional tryptophan biosynthesis protein [Includes: Anthranilate synthase component 2 -> anthranilate + H+ + L-glutamate + pyruvate  (cytoplasm)
   Genes: TRP2 and TRP3
   Evidence: PMID 8001582

9. anthranilate phosphoribosyltransferase, EC 2.4.2.18
   anthranilate + PRPP + 5.05466 Anthranilate phosphoribosyltransferase -> diphosphate + N-(5-phospho-beta-D-ribosyl)anthranilate  (cytoplasm)
   Genes: TRP4

10. phosphoribosylanthranilate isomerase, EC 5.3.1.24
   N-(5-phospho-beta-D-ribosyl)anthranilate + 5.51762 N-(5'-phosphoribosyl)anthranilate isomerase -> 1-(2-carboxyphenylamino)-1-deoxy-D-ribulose 5-phosphate  (cytoplasm)
   Genes: TRP1
   Evidence: PMID 348687

11. indole-3-glycerol-phosphate synthase, EC 4.1.1.48, 4.1.3.27
   1-(2-carboxyphenylamino)-1-deoxy-D-ribulose 5-phosphate + H+ + 10.3902 Multifunctional tryptophan biosynthesis protein [Includes: Anthranilate synthase component 2 -> 1-C-(indol-3-yl)glycerol 3-phosphate + carbon dioxide + H2O  (cytoplasm)
   Genes: TRP3
   Evidence: PMID 6323449

12. tryptophan synthase (indoleglycerol phosphate), EC 4.2.1.20
   1-C-(indol-3-yl)glycerol 3-phosphate + L-serine + 3.09451 Tryptophan synthase -> glyceraldehyde 3-phosphate + H2O + L-tryptophan  (cytoplasm)
   Genes: TRP5
   Evidence: PMID 6342605

13. tryptophan transaminase, EC 2.6.1.39, 2.6.1.57
   2-oxoglutarate + L-tryptophan + 0.417307 Aromatic/aminoadipate aminotransferase 1 -> indole-3-pyruvate + L-glutamate  (cytoplasm)
   Genes: ARO8
   Evidence: PMID 9491082, 9491083

14. phenylalanine transaminase (rev), EC 2.6.1.39, 2.6.1.57
   keto-phenylpyruvate + L-glutamate + 0.392822 Aromatic/aminoadipate aminotransferase 1 -> 2-oxoglutarate + L-phenylalanine  (cytoplasm)
   Genes: ARO8
   Evidence: PMID 9491082, 9491083

15. phenylalanine transaminase, EC 2.6.1.39, 2.6.1.57
   2-oxoglutarate + L-phenylalanine + 0.392822 Aromatic/aminoadipate aminotransferase 1 -> keto-phenylpyruvate + L-glutamate  (cytoplasm)
   Genes: ARO8
   Evidence: PMID 9491082, 9491083

16. tryptophan transaminase, EC 2.6.1.57, 2.6.1.7
   keto-phenylpyruvate + L-tryptophan + 0.859341 Aromatic amino acid aminotransferase 2 -> indole-3-pyruvate + L-phenylalanine  (cytoplasm)
   Genes: ARO9
   Evidence: PMID 9491082, 9491083

17. phenylalanine transaminase, EC 2.6.1.58, 2.6.1.7
   L-phenylalanine + pyruvate + 1.32816 Aromatic amino acid aminotransferase 2 -> keto-phenylpyruvate + L-alanine  (cytoplasm)
   Genes: ARO9
   Evidence: PMID 9491082, 9491083

18. tyrosine transaminase, EC 2.6.1.57, 2.6.1.7
   3-(4-hydroxyphenyl)pyruvate + L-alanine + 1.25625 Aromatic amino acid aminotransferase 2 -> L-tyrosine + pyruvate  (cytoplasm)
   Genes: ARO9
   Evidence: PMID 9491082, 9491083

19. tyrosine transaminase (rev), EC 2.6.1.57, 2.6.1.7
   L-tyrosine + pyruvate + 1.25625 Aromatic amino acid aminotransferase 2 -> 3-(4-hydroxyphenyl)pyruvate + L-alanine  (cytoplasm)
   Genes: ARO9
   Evidence: PMID 9491082, 9491083

20. phenylalanine transaminase (rev), EC 2.6.1.58, 2.6.1.7
   keto-phenylpyruvate + L-alanine + 1.32816 Aromatic amino acid aminotransferase 2 -> L-phenylalanine + pyruvate  (cytoplasm)
   Genes: ARO9
   Evidence: PMID 9491082, 9491083

21. chorismate mutase, EC 5.4.99.5
   chorismate + 0.743676 Chorismate mutase -> prephenate  (cytoplasm)
   Genes: ARO7
   Evidence: PMID 3027508

22. prephenate dehydrogenase (NADP), EC 1.3.1.13
   NAD + prephenate + 0.438272 Prephenate dehydrogenase [NADP(+)] -> 3-(4-hydroxyphenyl)pyruvate + carbon dioxide + NADH  (cytoplasm)
   Genes: TYR1
   Evidence: PMID 2697638

23. prephenate dehydratase, EC 4.2.1.51
   H+ + prephenate + 0.75154 Probable prephenate dehydratase -> carbon dioxide + H2O + keto-phenylpyruvate  (cytoplasm)
   Genes: PHA2
   Evidence: PMID 7502583

24. 3-deoxy-D-arabino-heptulosonate 7-phosphate synthetase (iso2), EC 2.5.1.54
   D-erythrose 4-phosphate + H2O + phosphoenolpyruvate + 0.683036 Phospho-2-dehydro-3-deoxyheptonate aldolase, phenylalanine-inhibited -> 7-phospho-2-dehydro-3-deoxy-D-arabino-heptonic acid + phosphate  (cytoplasm)
   Genes: ARO3
   Evidence: PMID 2880280

25. 2-deoxy-D-arabino-heptulosonate 7-phosphate synthetase (iso1), EC 2.5.1.54
   D-erythrose 4-phosphate [mitochondrion] + H2O [mitochondrion] + phosphoenolpyruvate [mitochondrion] + 0.809355 Phospho-2-dehydro-3-deoxyheptonate aldolase, tyrosine-inhibited [cytoplasm] -> 7-phospho-2-dehydro-3-deoxy-D-arabino-heptonic acid [mitochondrion] + phosphate [mitochondrion]
   Genes: ARO4

26. 2-deoxy-D-arabino-heptulosonate 7-phosphate synthetase (iso2), EC 2.5.1.54
   D-erythrose 4-phosphate [mitochondrion] + H2O [mitochondrion] + phosphoenolpyruvate [mitochondrion] + 0.683036 Phospho-2-dehydro-3-deoxyheptonate aldolase, phenylalanine-inhibited [cytoplasm] -> 7-phospho-2-dehydro-3-deoxy-D-arabino-heptonic acid [mitochondrion] + phosphate [mitochondrion]
   Genes: ARO3

Genes: TRP4, TRP2, TRP3, ARO7, ARO2, ARO1, ARO8, TYR1, PHA2, TRP1, TRP5, ARO9, ARO4, ARO3

Subsystem: Phenylalanine, tyrosine and tryptophan biosynthesis